Inorganic Ion Transport and Metabolism in Comamonas aquatica CJG
Subsystem of EMBL GEMs Comamonas aquatica CJG, a genome-scale metabolic model of Comamonas aquatica CJG. It holds 33 reactions and 30 genes.
The model file names no subsystems; reactions are grouped by the subsystem or pathway that their identifiers have in BiGG, VMH, KEGG or MetaCyc, so a group may be only a fragment of its pathway.

1. Calcium / sodium antiporter (1:1)
   Calcium [cytosol] + Sodium [periplasm] <=> Sodium [cytosol] + Calcium [periplasm]

2. Chloride transport out via proton antiport (2:1) (periplasm)
   H+ [cytosol] + 2 Chloride [periplasm] => 2 Chloride [cytosol] + H+ [periplasm]

3. Cuprous Oxidase (Cu+1), EC 1.16.3
   4 Cu+ + 4 H+ + O2 => 4 Cu2+ + 2 H2O  (periplasm)
   Genes: WP_045266540.1 or KAQ61_RS15385

4. Copper transport in via permease (no H+)
   Cu2+ [periplasm] => Cu2+ [cytosol]
   Genes: WP_045266961.1

5. Copper (Cu+2) ABC transporter (periplasm), EC 3.6.3.4
   ATP [cytosol] + Cu2+ [cytosol] + H2O [cytosol] => ADP [cytosol] + H+ [cytosol] + Phosphate [cytosol] + Cu2+ [periplasm]
   Genes: WP_045266078.1

6. Iron (II) transport via ABC system (periplasm)
   ATP [cytosol] + H2O [cytosol] + Fe2+ [periplasm] => ADP [cytosol] + Fe2+ [cytosol] + H+ [cytosol] + Phosphate [cytosol]
   Genes: WP_042418822.1 or WP_083215325.1

7. Iron (+2) transport in via permease (no H+)
   Fe2+ [periplasm] => Fe2+ [cytosol]
   Genes: WP_045266961.1

8. Fe-enterobactin transport via ABC system (periplasm), EC 3.6.3.34
   ATP [cytosol] + H2O [cytosol] + Fe-enterobactin [periplasm] => ADP [cytosol] + Fe-enterobactin [cytosol] + H+ [cytosol] + Phosphate [cytosol]

9. Fe-enterobactin reduction (Fe(III)-unloading)
   FADH2 + 2 Fe-enterobactin => 2 Enterochelin + FAD + 2 Fe2+ + 2 H+  (cytosol)

10. Enterochelin transport (secretion periplasm)
   Enterochelin [periplasm] + H+ [periplasm] => H+ [cytosol] + Enterochelin [extracellular space]
   Genes: pstS or WP_052662634.1 or WP_052662703.1

11. Ferroxidase, EC 1.16.3.1
   4 Fe2+ + 4 H+ + O2 => 4 Fe3+ + 2 H2O  (periplasm)
   Genes: WP_045266540.1 or KAQ61_RS15385

12. Iron (III) transport via ABC system (periplasm to cytoplasm), EC 3.6.3.30
   ATP [cytosol] + H2O [cytosol] + Fe3+ [periplasm] => ADP [cytosol] + Fe3+ [cytosol] + H+ [cytosol] + Phosphate [cytosol]
   Genes: WP_045266992.1 and WP_045266994.1 and WP_083215408.1

13. Potassium transport in via proton symport (periplasm)
   H+ [periplasm] + Potassium [periplasm] => H+ [cytosol] + Potassium [cytosol]
   Genes: WP_045265889.1 or WP_045267936.1 or (WP_045265889.1 and WP_045265890.1)

14. Magnesium (+2) transport in via diffusion
   Magnesium [periplasm] => Magnesium [cytosol]
   Genes: corA

15. Molybdate transport via ABC system (periplasm), EC 3.6.3.29
   ATP [cytosol] + H2O [cytosol] + Molybdate [periplasm] => ADP [cytosol] + H+ [cytosol] + Molybdate [cytosol] + Phosphate [cytosol]
   Genes: (WP_045267420.1 and WP_045267421.1 and WP_045268057.1) or (WP_042412866.1 and KAQ61_RS07990 and WP_045266985.1 and WP_083215314.1)

16. Sodium proton antiporter (H:NA is 2) (periplasm)
   Sodium [cytosol] + 2 H+ [periplasm] => 2 H+ [cytosol] + Sodium [periplasm]
   Genes: WP_083215391.1

17. Ammonia reversible transport (periplasm)
   Ammonium [periplasm] <=> Ammonium [cytosol]
   Genes: WP_083215134.1 (can also be spontaneous)

18. NO transport (diffusion)
   Nitric oxide [periplasm] <=> Nitric oxide [cytosol]
   Genes: none (spontaneous)

19. O2 transport via diffusion (periplasm)
   O2 [periplasm] <=> O2 [cytosol]
   Genes: none (spontaneous)

20. Phosphate reversible transport via symport (periplasm)
   H+ [periplasm] + Phosphate [periplasm] <=> H+ [cytosol] + Phosphate [cytosol]
   Genes: KAQ61_RS01460

21. Phosphate transport via ABC system (uptake, periplasm), EC 3.6.3.27
   ATP [cytosol] + H2O [cytosol] + Phosphate [periplasm] => ADP [cytosol] + H+ [cytosol] + 2 Phosphate [cytosol]
   Genes: pstA and pstS and WP_043385024.1 and pstB

22. Sulfate transport via ABC system (periplasm), EC 3.6.3.25
   ATP [cytosol] + H2O [cytosol] + Sulfate [periplasm] => ADP [cytosol] + H+ [cytosol] + Phosphate [cytosol] + Sulfate [cytosol]
   Genes: (WP_045267420.1 and WP_045267421.1 and WP_045268057.1) or (WP_042412866.1 and KAQ61_RS07990 and WP_045266985.1 and WP_083215314.1)

23. Thiosulfate transport via ABC system (periplasm), EC 3.6.3.25
   ATP [cytosol] + H2O [cytosol] + Thiosulfate [periplasm] => ADP [cytosol] + H+ [cytosol] + Phosphate [cytosol] + Thiosulfate [cytosol]
   Genes: WP_042412866.1 and KAQ61_RS07990 and WP_045266985.1 and WP_083215314.1

24. Cadmium (Cd+2) transport out via proton antiport (periplasm)
   Cadmium [cytosol] + H+ [periplasm] => H+ [cytosol] + Cadmium [periplasm]
   Genes: WP_045265915.1

25. Cadmium (+2) transport in via permease (no H+)
   Cadmium [periplasm] => Cadmium [cytosol]
   Genes: WP_045266961.1

26. Cobalt (Co+2) transport out via proton antiport (periplasm)
   Co2+ [cytosol] + H+ [periplasm] => H+ [cytosol] + Co2+ [periplasm]
   Genes: WP_045265915.1

27. Cobalt transport in via permease (no H+)
   Co2+ [periplasm] => Co2+ [cytosol]
   Genes: corA or WP_045266961.1

28. Manganese (Mn+2) transport out via proton antiport (periplasm)
   Mn2+ [cytosol] + H+ [periplasm] => H+ [cytosol] + Mn2+ [periplasm]
   Genes: WP_045265915.1

29. Manganese transport in via permease (no H+)
   Mn2+ [periplasm] => Mn2+ [cytosol]
   Genes: WP_045266961.1

30. Nickle (Ni+2) transport out via proton antiport (periplasm)
   Nickel [cytosol] + H+ [periplasm] => H+ [cytosol] + Nickel [periplasm]
   Genes: WP_045265915.1

31. Nickel (+2) transport in via permease (no H+)
   Nickel [periplasm] => Nickel [cytosol]
   Genes: corA

32. Zinc (Zn+2) transport out via proton antiport (periplasm)
   Zinc [cytosol] + H+ [periplasm] => H+ [cytosol] + Zinc [periplasm]
   Genes: WP_045265915.1

33. Zinc transport in via permease (no H+)
   Zinc [periplasm] => Zinc [cytosol]
   Genes: WP_045266961.1

Genes: WP_045265915.1, WP_045266961.1, corA, WP_045266540.1, KAQ61_RS15385, WP_045266078.1, WP_042418822.1, WP_083215325.1, WP_045266992.1, WP_045266994.1, WP_083215408.1, pstS, WP_052662634.1, WP_052662703.1, WP_045265889.1, WP_045267936.1, WP_045265890.1, WP_045267420.1, WP_045267421.1, WP_045268057.1, WP_042412866.1, KAQ61_RS07990, WP_045266985.1, WP_083215314.1, WP_083215391.1, WP_083215134.1, KAQ61_RS01460, pstA, WP_043385024.1, pstB